One subsystem of Achromobacter xylosoxidans GCA_001299055.1 (cristalzucsd/Achromobacter_xylosoxidans), a genome-scale metabolic model of Achromobacter xylosoxidans: 11 reactions and 23 genes.
The model file names no subsystems; reactions are grouped by the subsystem or pathway that their identifiers have in BiGG, VMH, KEGG or MetaCyc, so a group may be only a fragment of its pathway.

1. Fumarate reductase, EC 1.3.99.1
   Fumarate + 2-Demethylmenaquinol 8 => 2-Demethylmenaquinone 8 + Succinate  (cytoplasm)
   Genes: G_CUJ29616__46__1 or G_CUJ25314__46__1 or G_CUJ25314__46__1

2. Succinyl-CoA synthetase (ADP-forming), EC 6.2.1.5
   ATP + Succinate + CoA <=> ADP + Phosphate + Succinyl-CoA  (cytoplasm)
   Genes: G_CUI62051__46__1 and G_CUI62028__46__1

3. Fumarase, EC 4.2.1.2
   Fumarate + H2O <=> L-Malate  (cytoplasm)
   Genes: G_CUJ35504__46__1 or G_CUJ35504__46__1 or G_CUJ35504__46__1

4. Malate dehydrogenase, EC 1.1.1.37, 1.1.1.299
   NAD+ + L-Malate <=> H+ + Oxaloacetate + NADH  (cytoplasm)
   Genes: G_CUJ30760__46__1 or G_CUI66209__46__1 or G_CUJ67122__46__1 or G_CUI52545__46__1

5. Citrate synthase, EC 2.3.3.16, 2.3.3.1, 2.3.3.3
   Acetyl-CoA + H2O + Oxaloacetate => H+ + Citrate + CoA  (cytoplasm)
   Genes: G_CUI66069__46__1

6. Aconitase (half-reaction A, Citrate hydro-lyase), EC 4.2.1.3
   Citrate <=> H2O + Cis-Aconitate  (cytoplasm)
   Genes: G_CUJ45235__46__1 or G_CUJ16276__46__1 or G_CUJ59035__46__1

7. Aconitase (half-reaction B, Isocitrate hydro-lyase), EC 4.2.1.3
   H2O + Cis-Aconitate <=> Isocitrate  (cytoplasm)
   Genes: G_CUJ45235__46__1 or G_CUJ16276__46__1 or G_CUJ59035__46__1

8. Isocitrate dehydrogenase (NADP), EC 1.1.1.42
   NADP+ + Isocitrate <=> 2-Oxoglutarate + NADPH + CO2  (cytoplasm)
   Genes: G_CUI85701__46__1 or G_CUJ70937__46__1

9. 2-Oxogluterate dehydrogenase, EC 1.2.1.52, 2.3.1.61, 1.8.1.4, 1.2.4.2
   2-Oxoglutarate + NAD+ + CoA => NADH + CO2 + Succinyl-CoA  (cytoplasm)
   Genes: G_CUI65866__46__1 or G_CUI65845__46__1 or (G_CUI65827__46__1 and G_CUJ22328__46__1 and G_CUJ23005__46__1 and G_CUJ06692__46__1 and G_CUJ25820__46__1)

10. Malate oxidase, EC 1.1.5.4
   O2 + L-Malate => Hydrogen peroxide + Oxaloacetate  (cytoplasm)
   Genes: G_CUJ43131__46__1

11. Malate dehydrogenase (ubiquinone 8 as acceptor)
   L-Malate + Ubiquinone-8 => Ubiquinol-8 + Oxaloacetate  (cytoplasm)
   Genes: G_CUJ43131__46__1

Genes: G_CUI66069__46__1, G_CUI85701__46__1, G_CUJ70937__46__1, G_CUJ29616__46__1, G_CUJ25314__46__1, G_CUJ30760__46__1, G_CUI66209__46__1, G_CUJ67122__46__1, G_CUI52545__46__1, G_CUJ35504__46__1, G_CUI65866__46__1, G_CUI65845__46__1, G_CUI65827__46__1, G_CUJ22328__46__1, G_CUJ23005__46__1, G_CUJ06692__46__1, G_CUJ25820__46__1, G_CUI62051__46__1, G_CUI62028__46__1, G_CUJ45235__46__1, G_CUJ16276__46__1, G_CUJ59035__46__1, G_CUJ43131__46__1

Subsystem: Citric Acid Cycle